One subsystem of AGORA2 Kytococcus sedentarius DSM 20547, a genome-scale metabolic model of Kytococcus sedentarius DSM 20547, version 2.01: 18 reactions and 8 genes.
Reactions are grouped by the subsystem they have in other AGORA2 strains.

1. 1-deoxy-D-xylulose 5-phosphate synthase, EC 4.1.3.37
   Glyceraldehyde 3-phosphate + H+ + Pyruvate -> CO2 + 1-deoxy-D-xylulose 5-phosphate  (cytoplasm)
   Genes: 478801.5.1496.peg

2. 1-deoxy-D-xylulose reductoisomerase, reversible, EC 1.1.1.267
   1-deoxy-D-xylulose 5-phosphate + H+ + NADPH <-> 2-C-methyl-D-erythritol 4-phosphate + NADP+  (cytoplasm)
   Genes: g.1725.peg.916

3. 2-C-methyl-D-erythritol 4-phosphate cytidylyltransferase, EC 2.7.7.60
   2-C-methyl-D-erythritol 4-phosphate + CTP + H+ -> 4-(cytidine 5-diphospho)-2-C-methyl-D-erythritol + Diphosphate  (cytoplasm)
   Genes: g.1725.peg.1578

4. 4-(cytidine 5-diphospho)-2-C-methyl-D-erythritol kinase, EC 2.7.1.148
   4-(cytidine 5-diphospho)-2-C-methyl-D-erythritol + ATP -> 2-phospho-4-(cytidine 5-diphospho)-2-C-methyl-D-erythritol + ADP + H+  (cytoplasm)
   Genes: g.1725.peg.1402

5. 2-C-methyl-D-erythritol 2,4-cyclodiphosphate synthase, EC 4.6.1.12
   2-phospho-4-(cytidine 5-diphospho)-2-C-methyl-D-erythritol -> 2-C-methyl-D-erythritol 2,4-cyclodiphosphate + CMP  (cytoplasm)
   Genes: g.1725.peg.1578

6. 2C-methyl-D-erythritol 2,4 cyclodiphosphate dehydratase, EC 1.17.7.1
   2-C-methyl-D-erythritol 2,4-cyclodiphosphate + NADH -> 1-hydroxy-2-methyl-2-(E)-butenyl 4-diphosphate + H2O + NAD+  (cytoplasm)
   Genes: g.1725.peg.473

7. 1-hydroxy-2-methyl-2-(E)-butenyl 4-diphosphate reductase (dmpp), EC 1.17.1.2
   1-hydroxy-2-methyl-2-(E)-butenyl 4-diphosphate + H+ + NADH -> Dimethylallyl diphosphate + H2O + NAD+  (cytoplasm)
   Genes: g.1725.peg.1614

8. 4-hydroxy-3-methylbut-2-enyl diphosphate reductase (NADP), reversible, EC 1.17.1.2
   1-hydroxy-2-methyl-2-(E)-butenyl 4-diphosphate + H+ + NADPH <-> Dimethylallyl diphosphate + H2O + NADP+  (cytoplasm)
   Genes: g.1725.peg.1614

9. 1-hydroxy-2-methyl-2-(E)-butenyl 4-diphosphate reductase (ipdp), EC 1.17.1.2
   1-hydroxy-2-methyl-2-(E)-butenyl 4-diphosphate + H+ + NADH -> H2O + Isopentenyl diphosphate + NAD+  (cytoplasm)
   Genes: g.1725.peg.1614

10. geranylgeranyltranstransferase, EC 2.5.1.81
   2-trans,6-trans,10-trans-geranylgeranyl diphosphate(3-) + Isopentenyl diphosphate -> all-trans-Pentaprenyl diphosphate + Diphosphate  (cytoplasm)
   Genes: g.1725.peg.1127

11. trans-pentaprenyltranstransferase, EC 2.5.1.90
   Isopentenyl diphosphate + all-trans-Pentaprenyl diphosphate -> all-trans-Hexaprenyl diphosphate + Diphosphate  (cytoplasm)
   Genes: g.1725.peg.1127

12. trans-hexaprenyltranstransferase, EC 2.5.1.30
   all-trans-Hexaprenyl diphosphate + Isopentenyl diphosphate -> all-trans-Heptaprenyl diphosphate + Diphosphate  (cytoplasm)
   Genes: g.1725.peg.1127

13. all-trans-Heptaprenyltransferase, EC 2.5.1.90
   all-trans-Heptaprenyl diphosphate + Isopentenyl diphosphate -> all-trans-Octaprenyl diphosphate + Diphosphate  (cytoplasm)
   Genes: g.1725.peg.1127

14. All-trans-Octaprenyltransferase
   Isopentenyl diphosphate + all-trans-Octaprenyl diphosphate -> all-trans-Nonaprenyl diphosphate; solanesyl diphosphate + Diphosphate  (cytoplasm)
   Genes: g.1725.peg.1127

15. isopentenyl-diphosphateNAD(P)+ oxidoreductase, EC 1.17.1.2
   1-hydroxy-2-methyl-2-(E)-butenyl 4-diphosphate + H+ + NADPH -> H2O + Isopentenyl diphosphate + NADP+  (cytoplasm)
   Genes: g.1725.peg.1614

16. geranylgeranyltransferase, EC 2.5.1.32
   2 2-trans,6-trans,10-trans-geranylgeranyl diphosphate(3-) <-> Prephytoene diphosphate + Diphosphate  (cytoplasm)
   Genes: g.1725.peg.245

17. geranylgeranyltransferase, EC 2.5.1.32
   Prephytoene diphosphate <-> Phytoene + Diphosphate  (cytoplasm)
   Genes: g.1725.peg.245

18. geranylgeranyltransferase, EC 2.5.1.32
   Prephytoene diphosphate <-> 15-cis-Phytoene + Diphosphate  (cytoplasm)
   Genes: g.1725.peg.245

Subsystem: Terpenoid backbone biosynthesis